# Microbial metabolism in diverse environments - Terriglobus albidus (part 2 of 2)
KEGG pathway talb01120
Organism: Terriglobus albidus (Prokaryotes > Bacteria > Acidobacteriota > Terriglobus)
The steps and any description are KEGG's general ones. This genome's genes are matched to them by orthology.

Further reactions:
- D-Ribose 5-phosphate <=> 5-Phospho-alpha-D-ribose 1-diphosphate. ATP + D-Ribose 5-phosphate <=> AMP + 5-Phospho-alpha-D-ribose 1-diphosphate (R01049, EC 2.7.6.1). Catalysed by ribose-phosphate pyrophosphokinase: FTW19_05355.
- L-Serine <=> O-Acetyl-L-serine. L-Serine + Acetyl-CoA <=> O-Acetyl-L-serine + CoA (R00586, EC 2.3.1.30). Catalysed by serine O-acetyltransferase: FTW19_11705.
- Hydrogen sulfide + O-Acetyl-L-serine <=> Acetate + L-Cysteine. O-Acetyl-L-serine + Hydrogen sulfide <=> L-Cysteine + Acetate (R00897, EC 2.5.1.47). Catalysed by cysteine synthase: FTW19_02790.
- L-Serine <=> 5,10-Methylenetetrahydromethanopterin. L-Serine + 5,6,7,8-Tetrahydromethanopterin <=> 5,10-Methylenetetrahydromethanopterin + Glycine + H2O (R09099, EC 2.1.2.1). Catalysed by glycine hydroxymethyltransferase: FTW19_02695.
- 2-Phospho-D-glycerate <=> 3-Phospho-D-glycerate (R01518, EC 5.4.2.12). Catalysed by 2,3-bisphosphoglycerate-independent phosphoglycerate mutase: FTW19_11335.
- alpha-D-Glucose 6-phosphate <=> beta-D-Fructose 6-phosphate (R02740, EC 5.3.1.9). Catalysed by glucose-6-phosphate isomerase: FTW19_18195.
- Homogentisate <=> 4-Maleylacetoacetate. Homogentisate + Oxygen <=> 4-Maleylacetoacetate (R02519, EC 1.13.11.5). Catalysed by homogentisate 1,2-dioxygenase: FTW19_05640.
- 2,5-Dihydroxybenzoate <=> Maleylpyruvate. 2,5-Dihydroxybenzoate + Oxygen <=> Maleylpyruvate (R02656, EC 1.13.11.4). Catalysed by gentisate 1,2-dioxygenase: gtdA (FTW19_05780).
- 4-Hydroxybenzoate <=> Phenol. 4-Hydroxybenzoate <=> Phenol + CO2 (R01238, EC 4.1.1.61). Catalysed by flavin prenyltransferase: FTW19_16855.
- Formate <=> CO2. Formate + NAD+ <=> H+ + CO2 + NADH (R00519, EC 1.17.1.9). Catalysed by formate dehydrogenase major subunit: FTW19_03815.
- 2,3-Dihydroxytoluene <=> 2-Hydroxy-6-keto-2,4-heptadienoate. 2,3-Dihydroxytoluene + Oxygen <=> 2-Hydroxy-6-keto-2,4-heptadienoate (R04089, EC 1.13.11.2). Catalysed by catechol 2,3-dioxygenase: FTW19_15505.
- Methylamine <=> Formaldehyde. Methylamine + H2O + 2 Amicyanin <=> Formaldehyde + Ammonia + 2 Reduced amicyanin + 2 H+ (R00606, EC 1.4.9.1). Catalysed by quinohemoprotein amine dehydrogenase: peaA (FTW19_10610).
- 4-Cresol <=> 4-Hydroxybenzaldehyde. 4-Cresol + 4 Oxidized azurin + H2O <=> 4-Hydroxybenzaldehyde + 4 Reduced azurin + 4 H+ (R02675, EC 1.17.9.1). Catalysed by 4-cresol dehydrogenase (hydroxylating) flavoprotein subunit: FTW19_21915.
- D-Gluconic acid <=> 6-Phospho-D-gluconate. ATP + D-Gluconic acid <=> ADP + 6-Phospho-D-gluconate (R01737, EC 2.7.1.12). Catalysed by gluconokinase: FTW19_12985.
- 2-Dehydro-3-deoxy-D-gluconate <=> (4S)-4,6-Dihydroxy-2,5-dioxohexanoate. 2-Dehydro-3-deoxy-D-gluconate + NAD+ <=> (4S)-4,6-Dihydroxy-2,5-dioxohexanoate + NADH + H+ (R01542, EC 1.1.1.127). Catalysed by 2-dehydro-3-deoxy-D-gluconate 5-dehydrogenase: FTW19_12995, FTW19_22460.
- L-Aspartate 4-semialdehyde <=> (2S,4S)-4-Hydroxy-2,3,4,5-tetrahydrodipicolinate. L-Aspartate 4-semialdehyde + Pyruvate <=> (2S,4S)-4-Hydroxy-2,3,4,5-tetrahydrodipicolinate + H2O (R10147, EC 4.3.3.7). Catalysed by 4-hydroxy-tetrahydrodipicolinate synthase: FTW19_06205, FTW19_24570.
- 3-Hydroxypimeloyl-CoA <=> 3-Oxopimeloyl-CoA. 3-Hydroxypimeloyl-CoA + NAD+ <=> 3-Oxopimeloyl-CoA + NADH + H+ (R05305, EC 1.1.1.35). Catalysed by 3-hydroxyacyl-CoA dehydrogenase: FTW19_09470.
- 3-Oxopimeloyl-CoA <=> Glutaryl-CoA. 3-Oxopimeloyl-CoA + CoA <=> Glutaryl-CoA + Acetyl-CoA (R05586, EC 2.3.1.16). Catalysed by acetyl-CoA acyltransferase: FTW19_09475.
- D-Tagaturonate <=> D-Fructuronate (R11624, EC 5.1.2.7). Catalysed by tagaturonate epimerase: FTW19_12980.
- Xanthine <=> Urate. Xanthine + NAD+ + H2O <=> Urate + NADH + H+ (R02103, EC 1.17.1.4). Catalysed by xanthine dehydrogenase YagR molybdenum-binding subunit: FTW19_01465, FTW19_02155; xanthine dehydrogenase YagS FAD-binding subunit: FTW19_01470, FTW19_02150; xanthine dehydrogenase YagT iron-sulfur-binding subunit: FTW19_01475, FTW19_02145.
- Urate <=> 5-Hydroxyisourate. Urate + Oxygen + H2O <=> 5-Hydroxyisourate + Hydrogen peroxide (R02106, EC 1.7.3.3). Catalysed by urate oxidase: pucL (FTW19_00715).
- 5-Hydroxyisourate <=> 5-Hydroxy-2-oxo-4-ureido-2,5-dihydro-1H-imidazole-5-carboxylate. 5-Hydroxyisourate + H2O <=> 5-Hydroxy-2-oxo-4-ureido-2,5-dihydro-1H-imidazole-5-carboxylate (R06601, EC 3.5.2.17). Catalysed by 5-hydroxyisourate hydrolase: uraH (FTW19_00710).
- 5-Hydroxy-2-oxo-4-ureido-2,5-dihydro-1H-imidazole-5-carboxylate <=> (S)-Allantoin. 5-Hydroxy-2-oxo-4-ureido-2,5-dihydro-1H-imidazole-5-carboxylate <=> (S)-Allantoin + CO2 (R06604, EC 4.1.1.97). Catalysed by 2-oxo-4-hydroxy-4-carboxy-5-ureidoimidazoline decarboxylase: uraD (FTW19_00705).
- (S)-Allantoin <=> Allantoate. (S)-Allantoin + H2O <=> Allantoate (R02425, EC 3.5.2.5). Catalysed by allantoinase: allB (FTW19_00700).
- Ammonia <=> L-Glutamine. ATP + L-Glutamate + Ammonia <=> ADP + Orthophosphate + L-Glutamine (R00253, EC 6.3.1.2). Catalysed by glutamine synthetase: FTW19_18375.
- (S)-Ureidoglycolate <=> Ammonia + CO2. (S)-Ureidoglycolate + H2O <=> Glyoxylate + 2 Ammonia + CO2 (R00469, EC 3.5.1.116). Catalysed by ureidoglycolate amidohydrolase: FTW19_00730.
- Allantoate <=> (S)-Ureidoglycine. Allantoate + H2O <=> (S)-Ureidoglycine + Ammonia + CO2 (R02423, EC 3.5.3.9). Catalysed by allantoate deiminase: FTW19_00720.
- (S)-Ureidoglycine <=> (S)-Ureidoglycolate. (S)-Ureidoglycine + H2O <=> (S)-Ureidoglycolate + Ammonia (R05554, EC 3.5.3.26). Catalysed by (S)-ureidoglycine aminohydrolase: FTW19_00725.
- 1,3,7-Trimethyluric acid <=> 3,6,8-Trimethylallantoin. 1,3,7-Trimethyluric acid + Oxygen + 2 H2O <=> 3,6,8-Trimethylallantoin + CO2 + Hydrogen peroxide (R07981, EC 1.7.3.3). Catalysed by urate oxidase: pucL.
- Acrylic acid <=> Acrylamide. Acrylic acid + Ammonia <=> Acrylamide + H2O (R05551, EC 3.5.1.4). Catalysed by amidase: FTW19_25225.
- 3'-Phosphoadenylyl sulfate <=> Adenylyl sulfate. 3'-Phosphoadenylyl sulfate + H2O <=> Adenylyl sulfate + Orthophosphate (R00508, EC 3.1.3.7). Catalysed by bifunctional oligoribonuclease and PAP phosphatase NrnA: FTW19_19480.
- Thiosulfate <=> Sulfite. Thiosulfate + Cyanide ion <=> Sulfite + Thiocyanate (R01931, EC 2.8.1.1). Catalysed by thiosulfate/3-mercaptopyruvate sulfurtransferase: sseA (FTW19_02015).
- Parapyruvate <=> Pyruvate. Parapyruvate <=> 2 Pyruvate (R00008, EC 4.1.3.17). Catalysed by 4-hydroxy-4-methyl-2-oxoglutarate aldolase: FTW19_22235.
- D-Glucose 1-phosphate <=> UDP-glucose. UTP + D-Glucose 1-phosphate <=> Diphosphate + UDP-glucose (R00289, EC 2.7.7.9). Catalysed by UTP--glucose-1-phosphate uridylyltransferase: galU (FTW19_04875).
- UDP-glucose <=> UDP-glucuronate. UDP-glucose + H2O + 2 NAD+ <=> UDP-glucuronate + 2 NADH + 2 H+ (R00286, EC 1.1.1.22). Catalysed by UDPglucose 6-dehydrogenase: FTW19_16930.
- 4-Carboxy-4-hydroxy-2-oxoadipate <=> Pyruvate + Oxaloacetate. 4-Carboxy-4-hydroxy-2-oxoadipate <=> Oxaloacetate + Pyruvate (R00350, EC 4.1.3.17). Catalysed by 4-hydroxy-4-methyl-2-oxoglutarate aldolase: FTW19_22235.
- Ethanol <=> Acetaldehyde. Ethanol + NADP+ <=> Acetaldehyde + NADPH + H+ (R00746, EC 1.1.1.2). Catalysed by alcohol dehydrogenase (NADP+): FTW19_07275.
- Ethanol <=> Acetaldehyde. Ethanol + NAD+ <=> Acetaldehyde + NADH + H+ (R00754, EC 1.1.1.1). Catalysed by alcohol dehydrogenase, propanol-preferring: FTW19_11850, FTW19_17390, adhP (FTW19_21140).
- alpha-D-Glucose <=> beta-D-Glucose (R01602, EC 5.1.3.3). Catalysed by aldose 1-epimerase: FTW19_11000, FTW19_12615, FTW19_13570, FTW19_24220.
- beta-D-Glucose <=> D-Glucono-1,5-lactone. beta-D-Glucose + NAD+ <=> D-Glucono-1,5-lactone + NADH + H+ (R01520, EC 1.1.1.47). Catalysed by glucose 1-dehydrogenase: FTW19_18410, FTW19_21230.
- D-Glucono-1,5-lactone <=> D-Gluconic acid. D-Glucono-1,5-lactone + H2O <=> D-Gluconic acid (R01519, EC 3.1.1.17). Catalysed by gluconolactonase: FTW19_13670, FTW19_21210.
- beta-D-Glucose <=> D-Glucono-1,5-lactone. beta-D-Glucose + NADP+ <=> D-Glucono-1,5-lactone + NADPH + H+ (R01521, EC 1.1.1.47). Catalysed by glucose 1-dehydrogenase: FTW19_18410, FTW19_21230.
- beta-D-Glucose <=> beta-D-Glucose 6-phosphate. ATP + beta-D-Glucose <=> ADP + beta-D-Glucose 6-phosphate (R01600, EC 2.7.1.2). Catalysed by glucokinase: FTW19_04565, glk (FTW19_07085).
- beta-D-Glucose <=> beta-D-Glucose 6-phosphate. Polyphosphate + beta-D-Glucose <=> Polyphosphate + beta-D-Glucose 6-phosphate (R02187, EC 2.7.1.63). Catalysed by polyphosphate glucokinase: FTW19_01315.
- alpha-D-Glucose <=> alpha-D-Glucose 6-phosphate. ATP + alpha-D-Glucose <=> ADP + alpha-D-Glucose 6-phosphate (R01786, EC 2.7.1.2). Catalysed by glucokinase: FTW19_04565, glk.
- alpha-D-Glucose <=> alpha-D-Glucose 6-phosphate. Polyphosphate + alpha-D-Glucose <=> Polyphosphate + alpha-D-Glucose 6-phosphate (R02189, EC 2.7.1.63). Catalysed by polyphosphate glucokinase: FTW19_01315.
- D-Glucose 1-phosphate <=> alpha-D-Glucose 6-phosphate (R00959, EC 5.4.2.2). Catalysed by phosphoglucomutase: FTW19_11415.
- myo-Inositol <=> 2,4,6/3,5-Pentahydroxycyclohexanone. myo-Inositol + NAD+ <=> 2,4,6/3,5-Pentahydroxycyclohexanone + NADH + H+ (R01183, EC 1.1.1.18). Catalysed by myo-inositol 2-dehydrogenase / D-chiro-inositol 1-dehydrogenase: FTW19_14365.
- 2,4,6/3,5-Pentahydroxycyclohexanone <=> 3D-3,5/4-Trihydroxycyclohexane-1,2-dione. 2,4,6/3,5-Pentahydroxycyclohexanone <=> 3D-3,5/4-Trihydroxycyclohexane-1,2-dione + H2O (R02782, EC 4.2.1.44). Catalysed by inosose dehydratase: FTW19_21220.
- Benzoyl phosphate <=> Benzoate. Benzoyl phosphate + H2O <=> Benzoate + Orthophosphate (R01421, EC 3.6.1.7). Catalysed by acylphosphatase: FTW19_07290.
- D-Glucuronate <=> D-Fructuronate (R01482, EC 5.3.1.12). Catalysed by glucuronate isomerase: uxaC.
- Pyridoxine <=> Pyridoxal. Pyridoxine + NADP+ <=> Pyridoxal + NADPH + H+ (R01708, EC 1.1.1.65). Catalysed by pyridoxine 4-dehydrogenase: FTW19_08645, FTW19_14420.
- L-Homoserine <=> O-Phospho-L-homoserine. ATP + L-Homoserine <=> ADP + O-Phospho-L-homoserine (R01771, EC 2.7.1.39). Catalysed by homoserine kinase: FTW19_16480.
- O-Phospho-L-homoserine <=> L-Threonine. O-Phospho-L-homoserine + H2O <=> L-Threonine + Orthophosphate (R01466, EC 4.2.3.1). Catalysed by threonine synthase: FTW19_11170, FTW19_12565, thrC (FTW19_16485).
- L-Threonine <=> Glycine. L-Threonine <=> Glycine + Acetaldehyde (R00751, EC 4.1.2.48). Catalysed by threonine aldolase: FTW19_02130, FTW19_11185.
- L-Homoserine <=> L-Aspartate 4-semialdehyde. L-Homoserine + NAD+ <=> L-Aspartate 4-semialdehyde + NADH + H+ (R01773, EC 1.1.1.3). Catalysed by homoserine dehydrogenase: FTW19_00690.
- L-Homoserine <=> L-Aspartate 4-semialdehyde. L-Homoserine + NADP+ <=> L-Aspartate 4-semialdehyde + NADPH + H+ (R01775, EC 1.1.1.3). Catalysed by homoserine dehydrogenase: FTW19_00690.
- L-Homoserine <=> O-Succinyl-L-homoserine. Succinyl-CoA + L-Homoserine <=> CoA + O-Succinyl-L-homoserine (R01777, EC 2.3.1.46). Catalysed by homoserine O-acetyltransferase/O-succinyltransferase: FTW19_22765.
- Pectin <=> Pectate. Pectin + n H2O <=> n Methanol + Pectate (R02362, EC 3.1.1.11). Catalysed by pectinesterase: FTW19_10190, FTW19_24485.
- Pectate <=> Digalacturonate. Pectate + H2O <=> Digalacturonate + Pectate (R02360, EC 3.2.1.15). Catalysed by polygalacturonase: FTW19_10180.
- 4-(4-Deoxy-alpha-D-gluc-4-enuronosyl)-D-galacturonate <=> 5-Dehydro-4-deoxy-D-glucuronate. 4-(4-Deoxy-alpha-D-gluc-4-enuronosyl)-D-galacturonate <=> 2 5-Dehydro-4-deoxy-D-glucuronate (R04382, EC 4.2.2.6). Catalysed by oligogalacturonide lyase: FTW19_24535.
- L-Rhamnose <=> L-Rhamnulose (R02437, EC 5.3.1.14). Catalysed by L-rhamnose isomerase / sugar isomerase: FTW19_24505.
- L-Rhamnulose <=> L-Rhamnulose 1-phosphate. ATP + L-Rhamnulose <=> ADP + L-Rhamnulose 1-phosphate (R03014, EC 2.7.1.5). Catalysed by rhamnulokinase: FTW19_14065.
- L-Rhamnonate <=> 2-Dehydro-3-deoxy-L-rhamnonate. L-Rhamnonate <=> 2-Dehydro-3-deoxy-L-rhamnonate + H2O (R03774, EC 4.2.1.90). Catalysed by L-rhamnonate dehydratase: FTW19_17875.
- 2-Dehydro-3-deoxy-L-rhamnonate <=> 2,4-Diketo-3-deoxy-L-fuconate. 2-Dehydro-3-deoxy-L-rhamnonate + NAD+ <=> 2,4-Diketo-3-deoxy-L-fuconate + NADH + H+ (R11339, EC 1.1.1.401). Catalysed by 2-dehydro-3-deoxy-L-rhamnonate dehydrogenase (NAD+): FTW19_10835.
- 2,4-Diketo-3-deoxy-L-fuconate <=> (S)-Lactate. 2,4-Diketo-3-deoxy-L-fuconate + H2O <=> (S)-Lactate + Pyruvate (R10691, EC 3.7.1.26). Catalysed by 2,4-didehydro-3-deoxy-L-rhamnonate hydrolase: FTW19_13075.
- epsilon-Caprolactone <=> 6-Hydroxyhexanoic acid. epsilon-Caprolactone + H2O <=> 6-Hydroxyhexanoic acid (R03751, EC 3.1.1.17). Catalysed by gluconolactonase: FTW19_13670, FTW19_21210.
- LL-2,6-Diaminoheptanedioate <=> meso-2,6-Diaminoheptanedioate (R02735, EC 5.1.1.7). Catalysed by diaminopimelate epimerase: dapF (FTW19_18810).
- meso-2,6-Diaminoheptanedioate <=> L-Lysine. meso-2,6-Diaminoheptanedioate <=> L-Lysine + CO2 (R00451, EC 4.1.1.20). Catalysed by diaminopimelate decarboxylase: lysA (FTW19_18550).
- L-Fuculose 1-phosphate <=> (S)-Lactaldehyde + Glycerone phosphate. L-Fuculose 1-phosphate <=> Glycerone phosphate + (S)-Lactaldehyde (R02262, EC 4.1.2.17). Catalysed by L-fuculose-phosphate aldolase: FTW19_16400.
- 2-Carboxy-2,5-dihydro-5-oxofuran-2-acetate <=> 2-Oxo-2,3-dihydrofuran-5-acetate. 2-Carboxy-2,5-dihydro-5-oxofuran-2-acetate <=> 2-Oxo-2,3-dihydrofuran-5-acetate + CO2 (R03470, EC 4.1.1.44). Catalysed by 4-carboxymuconolactone decarboxylase: FTW19_17470.
- 3-Hydroxy-3-(4-methylpent-3-en-1-yl)glutaryl-CoA <=> 7-Methyl-3-oxo-6-octenoyl-CoA. 3-Hydroxy-3-(4-methylpent-3-en-1-yl)glutaryl-CoA <=> 7-Methyl-3-oxo-6-octenoyl-CoA + Acetate (R08090, EC 4.1.3.4). Catalysed by hydroxymethylglutaryl-CoA lyase: FTW19_05620.
- 7-Methyl-3-oxo-6-octenoyl-CoA <=> 5-Methylhex-4-enoyl-CoA + Acetyl-CoA. 7-Methyl-3-oxo-6-octenoyl-CoA + CoA <=> 5-Methylhex-4-enoyl-CoA + Acetyl-CoA (R08091, EC 2.3.1.16). Catalysed by acetyl-CoA acyltransferase: FTW19_09475.
- 5-Methyl-3-oxo-4-hexenoyl-CoA <=> 3-Methylcrotonyl-CoA. 5-Methyl-3-oxo-4-hexenoyl-CoA + CoA <=> 3-Methylcrotonyl-CoA + Acetyl-CoA (R08095, EC 2.3.1.16). Catalysed by acetyl-CoA acyltransferase: FTW19_09475.
- 4-Hydroxyphenylglyoxylate <=> 4-Hydroxybenzaldehyde. 4-Hydroxyphenylglyoxylate <=> 4-Hydroxybenzaldehyde + CO2 (R02672, EC 4.1.1.7). Catalysed by benzoylformate decarboxylase: FTW19_13240.
- 2,3,4,5-Tetrahydrodipicolinate <=> (2S,4S)-4-Hydroxy-2,3,4,5-tetrahydrodipicolinate. 2,3,4,5-Tetrahydrodipicolinate + NAD+ + H2O <=> (2S,4S)-4-Hydroxy-2,3,4,5-tetrahydrodipicolinate + NADH + H+ (R04198, EC 1.17.1.8). Catalysed by 4-hydroxy-tetrahydrodipicolinate reductase: FTW19_06225.
- 2,3,4,5-Tetrahydrodipicolinate <=> (2S,4S)-4-Hydroxy-2,3,4,5-tetrahydrodipicolinate. 2,3,4,5-Tetrahydrodipicolinate + NADP+ + H2O <=> (2S,4S)-4-Hydroxy-2,3,4,5-tetrahydrodipicolinate + NADPH + H+ (R04199, EC 1.17.1.8). Catalysed by 4-hydroxy-tetrahydrodipicolinate reductase: FTW19_06225.
- Protoanemonin <=> cis-Acetylacrylate. Protoanemonin + H2O <=> cis-Acetylacrylate (R05510, EC 3.1.1.45). Catalysed by carboxymethylenebutenolidase: FTW19_15765.
- 2,3,4,5-Tetrahydrodipicolinate <=> N-Succinyl-2-L-amino-6-oxoheptanedioate. Succinyl-CoA + 2,3,4,5-Tetrahydrodipicolinate + H2O <=> CoA + N-Succinyl-2-L-amino-6-oxoheptanedioate (R04365, EC 2.3.1.117). Catalysed by 2,3,4,5-tetrahydropyridine-2,6-dicarboxylate N-succinyltransferase: FTW19_06190.
- N-Succinyl-LL-2,6-diaminoheptanedioate <=> N-Succinyl-2-L-amino-6-oxoheptanedioate. N-Succinyl-LL-2,6-diaminoheptanedioate + 2-Oxoglutarate <=> N-Succinyl-2-L-amino-6-oxoheptanedioate + L-Glutamate (R04475, EC 2.6.1.17). Catalysed by acetylornithine/N-succinyldiaminopimelate aminotransferase: FTW19_14145.
- cis-4-Carboxymethylenebut-2-en-4-olide <=> 2-Maleylacetate. cis-4-Carboxymethylenebut-2-en-4-olide + H2O <=> 2-Maleylacetate (R03893, EC 3.1.1.45). Catalysed by carboxymethylenebutenolidase: FTW19_15765.
- 3-Sulfocatechol <=> 2-Hydroxymuconate. 3-Sulfocatechol + Oxygen + H2O <=> 2-Hydroxymuconate + Sulfite (R07795, EC 1.13.11.2). Catalysed by catechol 2,3-dioxygenase: FTW19_15505.
- Ethanol <=> Acetaldehyde. Ethanol + 2 Ferricytochrome c <=> 2 Ferrocytochrome c + Acetaldehyde + 2 H+ (R05198, EC 1.1.2.8). Catalysed by alcohol dehydrogenase (cytochrome c): FTW19_08070, FTW19_09105, FTW19_10125, FTW19_13720, FTW19_14405.
- 1,2-Dichloroethane <=> 2-Chloroethanol. 1,2-Dichloroethane + H2O <=> 2-Chloroethanol + Hydrochloric acid (R05284, EC 3.8.1.5). Catalysed by haloalkane dehalogenase: FTW19_04625, FTW19_12750.
- 2-Chloroethanol <=> Chloroacetaldehyde. 2-Chloroethanol + 2 Ferricytochrome c <=> Chloroacetaldehyde + 2 Ferrocytochrome c + 2 H+ (R05285, EC 1.1.2.8). Catalysed by alcohol dehydrogenase (cytochrome c): FTW19_08070, FTW19_09105, FTW19_10125, FTW19_13720, FTW19_14405.
- trans-1,3-Dichloropropene <=> trans-3-Chloro-2-propene-1-ol. trans-1,3-Dichloropropene + H2O <=> trans-3-Chloro-2-propene-1-ol + Hydrochloric acid (R05367, EC 3.8.1.5). Catalysed by haloalkane dehalogenase: FTW19_04625, FTW19_12750.
- trans-3-Chloro-2-propene-1-ol <=> trans-3-Chloroallyl aldehyde. trans-3-Chloro-2-propene-1-ol + NAD+ <=> trans-3-Chloroallyl aldehyde + NADH + H+ (R05233, EC 1.1.1.1). Catalysed by alcohol dehydrogenase, propanol-preferring: FTW19_11850, FTW19_17390, adhP.
- cis-1,3-Dichloropropene <=> cis-3-Chloro-2-propene-1-ol. cis-1,3-Dichloropropene + H2O <=> cis-3-Chloro-2-propene-1-ol + Hydrochloric acid (R05368, EC 3.8.1.5). Catalysed by haloalkane dehalogenase: FTW19_04625, FTW19_12750.
- cis-3-Chloro-2-propene-1-ol <=> cis-3-Chloroallyl aldehyde. cis-3-Chloro-2-propene-1-ol + NAD+ <=> cis-3-Chloroallyl aldehyde + NADH + H+ (R05234, EC 1.1.1.1). Catalysed by alcohol dehydrogenase, propanol-preferring: FTW19_11850, FTW19_17390, adhP.
- 1,3,4,6-Tetrachloro-1,4-cyclohexadiene <=> 2,4,5-Trichloro-2,5-cyclohexadiene-1-ol. 1,3,4,6-Tetrachloro-1,4-cyclohexadiene + H2O <=> 2,4,5-Trichloro-2,5-cyclohexadiene-1-ol + Hydrochloric acid (R05369, EC 3.8.1.5). Catalysed by haloalkane dehalogenase: FTW19_04625, FTW19_12750.
- 2,4,5-Trichloro-2,5-cyclohexadiene-1-ol <=> 2,5-Dichloro-2,5-cyclohexadiene-1,4-diol. 2,4,5-Trichloro-2,5-cyclohexadiene-1-ol + H2O <=> 2,5-Dichloro-2,5-cyclohexadiene-1,4-diol + Hydrochloric acid (R05370, EC 3.8.1.5). Catalysed by haloalkane dehalogenase: FTW19_04625, FTW19_12750.
- 3-Vinylcatechol <=> 2-Hydroxy-6-oxoocta-2,4,7-trienoate. 3-Vinylcatechol + Oxygen <=> 2-Hydroxy-6-oxoocta-2,4,7-trienoate (R05404, EC 1.13.11.2). Catalysed by catechol 2,3-dioxygenase: FTW19_15505.
- Benzoylacetyl-CoA <=> Benzoyl-CoA. Benzoylacetyl-CoA + CoA <=> Benzoyl-CoA + Acetyl-CoA (R05506, EC 2.3.1.16). Catalysed by acetyl-CoA acyltransferase: FTW19_09475.
- 4-Chlorocatechol <=> 5-Chloro-2-hydroxymuconic semialdehyde. 4-Chlorocatechol + Oxygen <=> 5-Chloro-2-hydroxymuconic semialdehyde (R05406, EC 1.13.11.2). Catalysed by catechol 2,3-dioxygenase: FTW19_15505.
- cis-2-Chloro-4-carboxymethylenebut-2-en-1,4-olide <=> 2-Chloromaleylacetate. cis-2-Chloro-4-carboxymethylenebut-2-en-1,4-olide + H2O <=> 2-Chloromaleylacetate (R05511, EC 3.1.1.45). Catalysed by carboxymethylenebutenolidase: FTW19_15765.
- trans-4-Carboxymethylenebut-2-en-4-olide <=> 2-Maleylacetate. trans-4-Carboxymethylenebut-2-en-4-olide + H2O <=> 2-Maleylacetate (R06838, EC 3.1.1.45). Catalysed by carboxymethylenebutenolidase: FTW19_15765.
- D-Mannonate <=> 2-Dehydro-3-deoxy-D-gluconate. D-Mannonate <=> 2-Dehydro-3-deoxy-D-gluconate + H2O (R05606, EC 4.2.1.8). Catalysed by mannonate dehydratase: FTW19_02230, uxuA (FTW19_09900); mannonate dehydratase: FTW19_05210.
- 2,5-Dichloro-carboxymethylenebut-2-en-4-olide <=> 2,5-Dichloro-4-oxohex-2-enedioate. 2,5-Dichloro-carboxymethylenebut-2-en-4-olide + H2O <=> 2,5-Dichloro-4-oxohex-2-enedioate (R06835, EC 3.1.1.45). Catalysed by carboxymethylenebutenolidase: FTW19_15765.
- 1-Hydroxymethylnaphthalene <=> 1-Naphthaldehyde. 1-Hydroxymethylnaphthalene + NAD+ <=> 1-Naphthaldehyde + NADH + H+ (R06917, EC 1.1.1.1). Catalysed by alcohol dehydrogenase, propanol-preferring: FTW19_11850, FTW19_17390, adhP.
- (2-Naphthyl)methanol <=> 2-Naphthaldehyde. (2-Naphthyl)methanol + NAD+ <=> 2-Naphthaldehyde + NADH + H+ (R06927, EC 1.1.1.1). Catalysed by alcohol dehydrogenase, propanol-preferring: FTW19_11850, FTW19_17390, adhP.
- 2-Phenylacetamide <=> Phenylacetic acid. 2-Phenylacetamide + H2O <=> Phenylacetic acid + Ammonia (R02540, EC 3.5.1.4). Catalysed by amidase: FTW19_25225.
- Phenylacetonitrile <=> Phenylacetic acid. Phenylacetonitrile + 2 H2O <=> Phenylacetic acid + Ammonia (R07855, EC 3.5.5.1). Catalysed by nitrilase: FTW19_24725.
- alpha-Oxo-benzeneacetic acid <=> Benzaldehyde. alpha-Oxo-benzeneacetic acid <=> Benzaldehyde + CO2 (R01764, EC 4.1.1.7). Catalysed by benzoylformate decarboxylase: FTW19_13240.
- beta-1,2,3,4,5,6-Hexachlorocyclohexane <=> beta-2,3,4,5,6-Pentachlorocyclohexanol. beta-1,2,3,4,5,6-Hexachlorocyclohexane + H2O <=> beta-2,3,4,5,6-Pentachlorocyclohexanol + Hydrochloric acid (R07669, EC 3.8.1.5). Catalysed by haloalkane dehalogenase: FTW19_04625, FTW19_12750.
- beta-2,3,4,5,6-Pentachlorocyclohexanol <=> beta-2,3,5,6-Tetrachloro-1,4-cyclohexanediol. beta-2,3,4,5,6-Pentachlorocyclohexanol + H2O <=> beta-2,3,5,6-Tetrachloro-1,4-cyclohexanediol + Hydrochloric acid (R07670, EC 3.8.1.5). Catalysed by haloalkane dehalogenase: FTW19_04625, FTW19_12750.
- Benzonitrile <=> Benzoate. Benzonitrile + 2 H2O <=> Benzoate + Ammonia (R05591, EC 3.5.5.1). Catalysed by nitrilase: FTW19_24725.
- Benzamide <=> Benzoate. Benzamide + H2O <=> Benzoate + Ammonia (R05590, EC 3.5.1.4). Catalysed by amidase: FTW19_25225.
- 5-Fluoromuconolactone <=> 2-Maleylacetate. 5-Fluoromuconolactone + H2O <=> 2-Maleylacetate + Hydrofluoric acid (R08120, EC 3.1.1.45). Catalysed by carboxymethylenebutenolidase: FTW19_15765.
- 4-Fluoromuconolactone <=> 2-Maleylacetate. 4-Fluoromuconolactone + H2O <=> 2-Maleylacetate + Hydrofluoric acid (R08121, EC 3.1.1.45). Catalysed by carboxymethylenebutenolidase: FTW19_15765.
- L-Fucono-1,5-lactone <=> L-Fuconate. L-Fucono-1,5-lactone + H2O <=> L-Fuconate (R10689, EC 3.1.1.120). Catalysed by L-fucono-1,5-lactonase: FTW19_09830.
- L-Fuconate <=> 2-Dehydro-3-deoxy-L-fuconate. L-Fuconate <=> 2-Dehydro-3-deoxy-L-fuconate + H2O (R03688, EC 4.2.1.68). Catalysed by L-fuconate dehydratase: FTW19_09820, FTW19_13520.
- 2,3,5-Trichlorodienelactone <=> 2,3,5-Trichloromaleylacetate. 2,3,5-Trichlorodienelactone + H2O <=> 2,3,5-Trichloromaleylacetate (R09136, EC 3.1.1.45). Catalysed by carboxymethylenebutenolidase: FTW19_15765.
- 3-Chloro-2-methyldienelactone <=> 3-Chloro-2-methylmaleylacetate. 3-Chloro-2-methyldienelactone + H2O <=> 3-Chloro-2-methylmaleylacetate (R09220, EC 3.1.1.45). Catalysed by carboxymethylenebutenolidase: FTW19_15765.
- 2-Chloro-5-methyl-cis-dienelactone <=> 2-Chloro-5-methylmaleylacetate. 2-Chloro-5-methyl-cis-dienelactone + H2O <=> 2-Chloro-5-methylmaleylacetate (R09222, EC 3.1.1.45). Catalysed by carboxymethylenebutenolidase: FTW19_15765.
- 1D-chiro-Inositol <=> 1-Keto-D-chiro-inositol. 1D-chiro-Inositol + NAD+ <=> 1-Keto-D-chiro-inositol + NADH + H+ (R09951, EC 1.1.1.369). Catalysed by myo-inositol 2-dehydrogenase / D-chiro-inositol 1-dehydrogenase: FTW19_14365.
- 2,4-Dimethylphenol <=> 4-Hydroxy-3-methylbenzaldehyde. 2,4-Dimethylphenol + 4 Oxidized azurin + H2O <=> 4-Hydroxy-3-methylbenzaldehyde + 4 Reduced azurin + 4 H+ (R11194, EC 1.17.9.1). Catalysed by 4-cresol dehydrogenase (hydroxylating) flavoprotein subunit: FTW19_21915.
- beta-L-Fucopyranose <=> L-Fucono-1,5-lactone. beta-L-Fucopyranose + NADP+ <=> L-Fucono-1,5-lactone + NADPH + H+ (R13105, EC 1.1.1.435). Catalysed by L-fucose dehydrogenase: FTW19_09845.
- 3,24-Dioxocholest-4-en-26-oyl-CoA <=> 3-Oxochol-4-en-24-oyl-CoA. 3,24-Dioxocholest-4-en-26-oyl-CoA + CoA <=> 3-Oxochol-4-en-24-oyl-CoA + Propanoyl-CoA (R13467, EC 2.3.1.16). Catalysed by acetyl-CoA acyltransferase: FTW19_09475.
- 3,22-Dioxochol-4-en-24-oyl-CoA <=> 3-Oxopregnene-20-carboxyl-CoA. 3,22-Dioxochol-4-en-24-oyl-CoA + CoA <=> 3-Oxopregnene-20-carboxyl-CoA + Acetyl-CoA (R13471, EC 2.3.1.16). Catalysed by acetyl-CoA acyltransferase: FTW19_09475.
- 3-[(3aS,4S,5R,7aS)-5-Hydroxy-7a-methyl-1-oxooctahydro-1H-inden-4-yl]-3-oxopropanoyl-CoA <=> (3aS,4S,5R,7aS)-5-Hydroxy-7a-methyl-1-oxooctahydro-1H-indene-4-carboxyl-CoA + Acetyl-CoA. 3-[(3aS,4S,5R,7aS)-5-Hydroxy-7a-methyl-1-oxooctahydro-1H-inden-4-yl]-3-oxopropanoyl-CoA + CoA <=> (3aS,4S,5R,7aS)-5-Hydroxy-7a-methyl-1-oxooctahydro-1H-indene-4-carboxyl-CoA + Acetyl-CoA (R13479, EC 2.3.1.16). Catalysed by acetyl-CoA acyltransferase: FTW19_09475.
- 9-Carboxy-6-methyl-3,7-dioxononanoyl-CoA <=> 7-Carboxy-4-methyl-5-oxoheptanoyl-CoA. 9-Carboxy-6-methyl-3,7-dioxononanoyl-CoA + CoA <=> 7-Carboxy-4-methyl-5-oxoheptanoyl-CoA + Acetyl-CoA (R13483, EC 2.3.1.16). Catalysed by acetyl-CoA acyltransferase: FTW19_09475.

Other genes on the map:
- kduI (FTW19_13005): 5-dehydro-4-deoxy-D-glucuronate isomerase [K01815; EC 5.3.1.17]
- FTW19_00085: 2Fe-2S iron-sulfur cluster binding domain-containing protein [K04755]
- FTW19_04730: cupin domain-containing protein [K26933; EC 4.2.99.25]

Modules complete in this genome:
- Pentose phosphate pathway (Pentose phosphate cycle) (M00004)
- Pentose phosphate pathway, oxidative phase, glucose-6P => ribulose-5P (M00006)
- Pentose phosphate pathway, non-oxidative phase, fructose-6P => ribose-5P (M00007)
- Assimilatory sulfate reduction, sulfate => H2S (M00176)
- Assimilatory nitrate reduction, nitrate => ammonia (M00531)
- Pentose phosphate pathway, archaea, fructose-6P => ribose-5P (M00580)
- CAM (Crassulacean acid metabolism), dark (M00168)
- Methylcitrate cycle (M00982)
